Cardiolipin Biosynthesis CL(14:0/15:0/i-16:0/i-17:0) (SMP0199579, PW201272)

Organism: Homo sapiens
Category: Metabolite Pathway / Metabolic

Description
Cardiolipin (CL) is an important component of the inner mitochondrial membrane where it constitutes about 20% of the total lipid composition. It is essential for the optimal function of numerous enzymes that are involved in mitochondrial energy metabolism (Wikipedia). Cardiolipin biosynthesis occurs mainly in the mitochondria, but there also exists an alternative synthesis route for CDP-diacylglycerol that takes place in the endoplasmic reticulum. This second route may supplement this pathway. All membrane-localized enzymes are coloured dark green in the image. First, dihydroxyacetone phosphate (or glycerone phosphate) from glycolysis is used by the cytosolic enzyme glycerol-3-phosphate dehydrogenase [NAD(+)] to synthesize sn-glycerol 3-phosphate. Second, the mitochondrial outer membrane enzyme glycerol-3-phosphate acyltransferase esterifies an acyl-group to the sn-1 position of sn-glycerol 3-phosphate to form 1-acyl-sn-glycerol 3-phosphate (lysophosphatidic acid or LPA). Third, the enzyme 1-acyl-sn-glycerol-3-phosphate acyltransferase converts LPA into phosphatidic acid (PA or 1,2-diacyl-sn-glycerol 3-phosphate) by esterifying an acyl-group to the sn-2 position of the glycerol backbone. PA is then transferred to the inner mitochondrial membrane to continue cardiolipin synthesis. Fourth, magnesium-dependent phosphatidate cytidylyltransferase catalyzes the conversion of PA into CDP-diacylglycerol. Fifth, CDP-diacylglycerol--glycerol-3-phosphate 3-phosphatidyltransferase synthesizes phosphatidylglycerophosphate (PGP). Sixth, phosphatidylglycerophosphatase and protein-tyrosine phosphatase dephosphorylates PGP to form phosphatidylglycerol (PG). Last, cardiolipin synthase catalyzes the synthesis of cardiolipin by transferring a phosphatidyl group from a second CDP-diacylglycerol to PG. It requires a divalent metal cation cofactor.

Reactions among these elements
1. Dihydroxyacetone phosphate + NADH => Glycerol 3-phosphate + NAD; enzyme: Glycerol-3-phosphate dehydrogenase [NAD(+)], cytoplasmic (GPD1)
2. CDP-DG(14:0/15:0) + Glycerol 3-phosphate => PGP(14:0/15:0) + Cytidine monophosphate; enzyme: CDP-diacylglycerol--glycerol-3-phosphate 3-phosphatidyltransferase, mitochondrial
3. Tetradecanoyl-CoA  + Glycerol 3-phosphate => Coenzyme A + LysoPA(14:0/0:0); enzyme: Glycerol-3-phosphate acyltransferase (GPAM), glycerol-3-phosphate acyltransferase
4. LysoPA(14:0/0:0) + Pentadecanoyl-CoA => Coenzyme A + PA(14:0/15:0); enzyme: 1-Acyl-sn-glycerol-3-phosphate acyltransferase epsilon

Proteins
Glycerol-3-phosphate dehydrogenase [NAD(+)], cytoplasmic (GPD1, P21695); 1-Acyl-sn-glycerol-3-phosphate acyltransferase epsilon (AGPAT5, Q9NUQ2); Phosphatidate cytidylyltransferase 2 (CDS2, O95674); CDP-diacylglycerol--glycerol-3-phosphate 3-phosphatidyltransferase, mitochondrial (PGS1, Q32NB8); Phosphatidylglycerophosphatase and protein-tyrosine phosphatase 1 (PTPMT1, Q8WUK0); Cardiolipin synthase (CRLS1, Q9UJA2); Glycerol-3-phosphate acyltransferase

Genes in the diagram
GPAM

Metabolites
CDP-DG(14:0/15:0); CDP-DG(i-16:0/i-17:0); Coenzyme A; Cytidine monophosphate; Cytidine triphosphate; Dihydroxyacetone phosphate; Glycerol 3-phosphate; Hydrogen Ion; LysoPA(14:0/0:0); NAD; NADH; PA(14:0/15:0); Pentadecanoyl-CoA; PG(16:0/16:0); PGP(14:0/15:0); Phosphate; Pyrophosphate; Tetradecanoyl-CoA ; Water

References
PMID 16678169, PMID 21173190, PMID 22409430, PMID 18238778, PMID 24549054, PMID 7772607, PMID 14702039, PMID 17974005